A KEGG organism pathway
Organism: Sphingobium sp. TKS (Prokaryotes > Bacteria > Alphaproteobacteria > Sphingobium) (part 3 of 9)
The steps and any description are KEGG's general ones. This genome's genes are matched to them by orthology.

[Reaction sequence 20]
11. all-trans-zeta-Carotene <=> all-trans-Neurosporene. all-trans-zeta-Carotene + Reduced acceptor + Oxygen <=> all-trans-Neurosporene + 2 H2O + Acceptor (R04798, EC 1.3.99.26, 1.3.99.28, 1.3.99.31). Catalysed by phytoene desaturase: K426_20395.
12. all-trans-Neurosporene <=> Lycopene. all-trans-Neurosporene + Reduced acceptor + Oxygen <=> Lycopene + Acceptor + 2 H2O (R04800, EC 1.3.99.26, 1.3.99.31). Catalysed by phytoene desaturase: K426_20395.

[Reaction sequence 21]
1. UDP <=> dUDP. Reaction R02018 (K426_18185, nrdF), as in step 7 of reaction sequence 13.
2. dUDP <=> dUTP. Reaction R02331 (K426_15585), as in step 8 of reaction sequence 13.
3. dUTP <=> dUMP. dUTP + H2O <=> dUMP + Diphosphate (R02100, EC 3.6.1.23). Catalysed by dUTP diphosphatase: K426_19605.
4. dUMP <=> dTMP. dUMP + 5,10-Methylenetetrahydrofolate <=> Dihydrofolate + dTMP (R02101, EC 2.1.1.45). Catalysed by thymidylate synthase: K426_07815.
5. dTMP <=> dTDP. ATP + dTMP <=> ADP + dTDP (R02094, EC 2.7.4.9). Catalysed by dTMP kinase: K426_12925.
6. dTDP <=> dTTP. ATP + dTDP <=> ADP + dTTP (R02093, EC 2.7.4.6). Catalysed by nucleoside-diphosphate kinase: K426_15585.

[Reaction sequence 22 (genes listed for only part of it)]
1. AMP <=> IMP. Reaction R00181. No gene is listed for this step.
2. IMP <=> Inosine. IMP + H2O <=> Inosine + Orthophosphate (R01126, EC 3.1.3.5). Catalysed by 5'/3'-nucleotidase: surE (K426_07700).
3. From the substrate of step 1: AMP <=> Adenosine. AMP + H2O <=> Adenosine + Orthophosphate (R00183, EC 3.1.3.5). Catalysed by 5'/3'-nucleotidase: surE.
4. Adenosine <=> Inosine. Adenosine + H2O <=> Inosine + Ammonia (R01560, EC 3.5.4.4). Catalysed by purine-nucleoside/S-methyl-5'-thioadenosine phosphorylase / adenosine deaminase: K426_00330.
5. Inosine <=> Hypoxanthine. Inosine + Orthophosphate <=> Hypoxanthine + alpha-D-Ribose 1-phosphate (R01863, EC 2.4.2.1). Catalysed by purine-nucleoside/S-methyl-5'-thioadenosine phosphorylase / adenosine deaminase: K426_00330.
6. Hypoxanthine <=> Xanthine. Hypoxanthine + NAD+ + H2O <=> Xanthine + NADH + H+ (R01768, EC 1.17.1.4). Catalysed by xanthine dehydrogenase YagR molybdenum-binding subunit: K426_03830, K426_07070; xanthine dehydrogenase YagS FAD-binding subunit: K426_03825, K426_07075; xanthine dehydrogenase YagT iron-sulfur-binding subunit: K426_03820, K426_07080.
7. Xanthine <=> Urate. Xanthine + NAD+ + H2O <=> Urate + NADH + H+ (R02103, EC 1.17.1.4). Catalysed by xanthine dehydrogenase YagR molybdenum-binding subunit: K426_03830, K426_07070; xanthine dehydrogenase YagS FAD-binding subunit: K426_03825, K426_07075; xanthine dehydrogenase YagT iron-sulfur-binding subunit: K426_03820, K426_07080.

[Reaction sequence 23]
1. L-Glutamate <=> N-Acetyl-L-glutamate. Acetyl-CoA + L-Glutamate <=> CoA + N-Acetyl-L-glutamate (R00259, EC 2.3.1.1). Catalysed by glutamate N-acetyltransferase / amino-acid N-acetyltransferase: argJ (K426_12530).
2. N-Acetyl-L-glutamate <=> N-Acetyl-L-glutamate 5-phosphate. ATP + N-Acetyl-L-glutamate <=> ADP + N-Acetyl-L-glutamate 5-phosphate (R02649, EC 2.7.2.8). Catalysed by acetylglutamate kinase: K426_06510.
3. N-Acetyl-L-glutamate 5-phosphate <=> N-Acetyl-L-glutamate 5-semialdehyde. N-Acetyl-L-glutamate 5-semialdehyde + Orthophosphate + NADP+ <=> N-Acetyl-L-glutamate 5-phosphate + NADPH + H+ (R03443, EC 1.2.1.38). Catalysed by N-acetyl-gamma-glutamyl-phosphate reductase: K426_07665.
4. N-Acetyl-L-glutamate 5-semialdehyde <=> N-Acetylornithine. N-Acetylornithine + 2-Oxoglutarate <=> N-Acetyl-L-glutamate 5-semialdehyde + L-Glutamate (R02283, EC 2.6.1.11). Catalysed by acetylornithine/N-succinyldiaminopimelate aminotransferase: argD.
5. N-Acetylornithine <=> L-Ornithine. N-Acetylornithine + L-Glutamate <=> L-Ornithine + N-Acetyl-L-glutamate (R02282, EC 2.3.1.35). Catalysed by glutamate N-acetyltransferase / amino-acid N-acetyltransferase: argJ.

[Reaction sequence 24]
1. IMP <=> Xanthosine 5'-phosphate. IMP + NAD+ + H2O <=> Xanthosine 5'-phosphate + NADH + H+ (R01130, EC 1.1.1.205). Catalysed by IMP dehydrogenase: K426_15635.
2. Xanthosine 5'-phosphate <=> GMP. ATP + Xanthosine 5'-phosphate + Ammonia <=> AMP + Diphosphate + GMP (R01230, EC 6.3.5.2). Catalysed by GMP synthase (glutamine-hydrolysing): guaA (K426_02520), K426_14535. Alternatively: ATP + Xanthosine 5'-phosphate + L-Glutamine + H2O <=> AMP + Diphosphate + GMP + L-Glutamate (R01231, EC 6.3.5.2). Catalysed by GMP synthase (glutamine-hydrolysing): guaA, K426_14535.
3. GMP <=> GDP. ATP + GMP <=> ADP + GDP (R00332, EC 2.7.4.8). Catalysed by guanylate kinase: gmk (K426_08800).
4. GDP <=> GTP. ATP + GDP <=> ADP + GTP (R00330, EC 2.7.4.6). Catalysed by nucleoside-diphosphate kinase: K426_15585.

[Reaction sequence 25]
1. UMP <=> UDP. ATP + UMP <=> ADP + UDP (R00158, EC 2.7.4.22). Catalysed by uridylate kinase: pyrH (K426_14780).
2. UDP <=> UTP. ATP + UDP <=> ADP + UTP (R00156, EC 2.7.4.6). Catalysed by nucleoside-diphosphate kinase: K426_15585.
3. UTP <=> CTP. ATP + UTP + Ammonia <=> ADP + Orthophosphate + CTP (R00571, EC 6.3.4.2). Catalysed by CTP synthase: pyrG (K426_15745). Alternatively: ATP + UTP + L-Glutamine + H2O <=> ADP + Orthophosphate + CTP + L-Glutamate (R00573, EC 6.3.4.2). Catalysed by CTP synthase: pyrG.
4. CTP <=> CDP. ATP + CDP <=> ADP + CTP (R00570, EC 2.7.4.6). Catalysed by nucleoside-diphosphate kinase: K426_15585.

[Reaction sequence 26]
1. L-Aspartate <=> 4-Phospho-L-aspartate. Reaction R00480 (K426_06755, K426_26470), as in step 1 of reaction sequence 10.
2. 4-Phospho-L-aspartate <=> L-Aspartate 4-semialdehyde. Reaction R02291 (K426_13185), as in step 2 of reaction sequence 10.
3. L-Aspartate 4-semialdehyde <=> L-2,4-Diaminobutanoate. L-Glutamate + L-Aspartate 4-semialdehyde <=> 2-Oxoglutarate + L-2,4-Diaminobutanoate (R06977, EC 2.6.1.76). Catalysed by diaminobutyrate-2-oxoglutarate transaminase: K426_26455.
4. L-2,4-Diaminobutanoate <=> N(gamma)-Acetyldiaminobutyrate. L-2,4-Diaminobutanoate + Acetyl-CoA <=> N(gamma)-Acetyldiaminobutyrate + CoA (R06978, EC 2.3.1.178). Catalysed by L-2,4-diaminobutyric acid acetyltransferase: K426_26450.
5. N(gamma)-Acetyldiaminobutyrate <=> Ectoine. N(gamma)-Acetyldiaminobutyrate <=> H2O + Ectoine (R06979, EC 4.2.1.108). Catalysed by L-ectoine synthase: ectC (K426_26460).

[Reaction sequence 27]
1. L-Histidine <=> Urocanate. L-Histidine <=> Urocanate + Ammonia (R01168, EC 4.3.1.3). Catalysed by histidine ammonia-lyase: K426_21359.
2. Urocanate <=> 4-Imidazolone-5-propanoate. 4-Imidazolone-5-propanoate <=> Urocanate + H2O (R02914, EC 4.2.1.49). Catalysed by urocanate hydratase: K426_21349.
3. 4-Imidazolone-5-propanoate <=> N-Formimino-L-glutamate. 4-Imidazolone-5-propanoate + H2O <=> N-Formimino-L-glutamate (R02288, EC 3.5.2.7). Catalysed by imidazolonepropionase: K426_21364.
4. N-Formimino-L-glutamate <=> N-Formyl-L-glutamate. N-Formimino-L-glutamate + H2O <=> N-Formyl-L-glutamate + Ammonia (R02286, EC 3.5.3.13). Catalysed by formimidoylglutamate deiminase: K426_21369.
5. N-Formyl-L-glutamate <=> L-Glutamate. N-Formyl-L-glutamate + H2O <=> Formate + L-Glutamate (R00525, EC 3.5.1.68). Catalysed by N-formylglutamate deformylase: K426_21354.

[Reaction sequence 28]
1. L-Aspartate <=> Iminoaspartate. L-Aspartate + Oxygen <=> Iminoaspartate + Hydrogen peroxide (R00481, EC 1.4.3.16). Catalysed by L-aspartate oxidase: K426_05830.
2. Iminoaspartate <=> Quinolinate. Quinolinate + 2 H2O + Orthophosphate <=> Iminoaspartate + Glycerone phosphate (R04292, EC 2.5.1.72). Catalysed by quinolinate synthase: K426_06290.
3. Quinolinate <=> Nicotinate D-ribonucleotide. Nicotinate D-ribonucleotide + Diphosphate + CO2 <=> Quinolinate + 5-Phospho-alpha-D-ribose 1-diphosphate (R03348, EC 2.4.2.19). Catalysed by nicotinate-nucleotide pyrophosphorylase (carboxylating): K426_06305.
4. Nicotinate D-ribonucleotide <=> Deamino-NAD+. ATP + Nicotinate D-ribonucleotide <=> Diphosphate + Deamino-NAD+ (R03005, EC 2.7.7.18). Catalysed by nicotinate-nucleotide adenylyltransferase: nadD (K426_20280).
5. Deamino-NAD+ <=> NAD+. ATP + Deamino-NAD+ + Ammonia <=> AMP + Diphosphate + NAD+ (R00189, EC 6.3.1.5). Catalysed by NAD+ synthase: K426_17925.

[Reaction sequence 29]
1. Pantothenate <=> D-4'-Phosphopantothenate. ATP + Pantothenate <=> ADP + D-4'-Phosphopantothenate (R03018, EC 2.7.1.33). Catalysed by type III pantothenate kinase: K426_07995.
2. D-4'-Phosphopantothenate <=> (R)-4'-Phosphopantothenoyl-L-cysteine. CTP + D-4'-Phosphopantothenate + L-Cysteine <=> CMP + Diphosphate + (R)-4'-Phosphopantothenoyl-L-cysteine (R04231, EC 6.3.2.5). Catalysed by phosphopantothenoylcysteine decarboxylase / phosphopantothenate---cysteine ligase: K426_19610.
3. (R)-4'-Phosphopantothenoyl-L-cysteine <=> Pantetheine 4'-phosphate. (R)-4'-Phosphopantothenoyl-L-cysteine <=> Pantetheine 4'-phosphate + CO2 (R03269, EC 4.1.1.36). Catalysed by phosphopantothenoylcysteine decarboxylase / phosphopantothenate---cysteine ligase: K426_19610.
4. Pantetheine 4'-phosphate <=> Dephospho-CoA. ATP + Pantetheine 4'-phosphate <=> Diphosphate + Dephospho-CoA (R03035, EC 2.7.7.3). Catalysed by pantetheine-phosphate adenylyltransferase: coaD (K426_06950).
5. Dephospho-CoA <=> CoA. ATP + Dephospho-CoA <=> ADP + CoA (R00130, EC 2.7.1.24). Catalysed by dephospho-CoA kinase: coaE (K426_00020).

[Reaction sequence 30]
1. Pimeloyl-[acyl-carrier protein] <=> 8-Amino-7-oxononanoate. Pimeloyl-[acyl-carrier protein] + L-Alanine <=> 8-Amino-7-oxononanoate + Acyl-carrier protein + CO2 (R10124, EC 2.3.1.47). Catalysed by 8-amino-7-oxononanoate synthase: K426_20715.
2. New starting compound: Pimeloyl-CoA <=> 8-Amino-7-oxononanoate. Pimeloyl-CoA + L-Alanine <=> 8-Amino-7-oxononanoate + CoA + CO2 (R03210, EC 2.3.1.47). Catalysed by 8-amino-7-oxononanoate synthase: K426_20715.
3. 8-Amino-7-oxononanoate <=> 7,8-Diaminononanoate. S-Adenosyl-L-methionine + 8-Amino-7-oxononanoate <=> S-Adenosyl-4-methylthio-2-oxobutanoate + 7,8-Diaminononanoate (R03231, EC 2.6.1.62). Catalysed by adenosylmethionine---8-amino-7-oxononanoate aminotransferase: K426_20735.
4. 7,8-Diaminononanoate <=> Dethiobiotin. ATP + 7,8-Diaminononanoate + CO2 <=> ADP + Orthophosphate + Dethiobiotin (R03182, EC 6.3.3.3). Catalysed by dethiobiotin synthetase: bioD (K426_20720).
5. Dethiobiotin <=> Biotin. Dethiobiotin + Sulfur donor + 2 S-Adenosyl-L-methionine + 2 e- + 2 H+ <=> Biotin + 2 L-Methionine + 2 5'-Deoxyadenosine (R01078, EC 2.8.1.6). Catalysed by biotin synthase: K426_09235.

[Reaction sequence 31]
1. D-Glucose 1-phosphate <=> UDP-glucose. UTP + D-Glucose 1-phosphate <=> Diphosphate + UDP-glucose (R00289, EC 2.7.7.9). Catalysed by UTP--glucose-1-phosphate uridylyltransferase: K426_00365.
2. UDP-glucose <=> Amylose. UDP-glucose + Amylose <=> UDP + Amylose (R00292, EC 2.4.1.11). Catalysed by glycogen synthase: K426_17870.
3. From the substrate of step 1: D-Glucose 1-phosphate <=> ADP-glucose. ATP + D-Glucose 1-phosphate <=> Diphosphate + ADP-glucose (R00948, EC 2.7.7.27). Catalysed by glucose-1-phosphate adenylyltransferase: glgC (K426_12130).
4. ADP-glucose <=> Amylose. ADP-glucose + Amylose <=> ADP + Amylose (R02421, EC 2.4.1.21). Catalysed by starch synthase: K426_12135.
5. Amylose <=> Starch (R02110, EC 2.4.1.18). Catalysed by 1,4-alpha-glucan branching enzyme: K426_12125.

[Reaction sequence 32]
1. GTP <=> (8S)-3',8-Cyclo-7,8-dihydroguanosine 5'-triphosphate. GTP + S-Adenosyl-L-methionine + Reduced acceptor <=> (8S)-3',8-Cyclo-7,8-dihydroguanosine 5'-triphosphate + 5'-Deoxyadenosine + L-Methionine + Acceptor (R09394, EC 4.1.99.22). Catalysed by GTP 3',8-cyclase: K426_11790.
2. (8S)-3',8-Cyclo-7,8-dihydroguanosine 5'-triphosphate <=> Precursor Z. (8S)-3',8-Cyclo-7,8-dihydroguanosine 5'-triphosphate + H2O <=> Precursor Z + Diphosphate (R11372, EC 4.6.1.17). Catalysed by cyclic pyranopterin monophosphate synthase: K426_08175.
3. Precursor Z <=> Molybdopterin. Precursor Z + 2 Thiocarboxy-[sulfur-carrier protein] <=> Molybdopterin + 2 Sulfur-carrier protein (R09395, EC 2.8.1.12). Catalysed by molybdopterin synthase catalytic subunit: K426_14330.
4. Molybdopterin <=> Adenylated molybdopterin. ATP + Molybdopterin <=> Diphosphate + Adenylated molybdopterin (R09726, EC 2.7.7.75). Catalysed by molybdopterin adenylyltransferase: K426_13405.
5. Adenylated molybdopterin <=> Molybdoenzyme molybdenum cofactor. Adenylated molybdopterin + Molybdate <=> Molybdoenzyme molybdenum cofactor + AMP + H2O (R09735, EC 2.10.1.1). Catalysed by molybdopterin molybdotransferase: K426_08170.

[Reaction sequence 33]
1. IMP <=> N6-(1,2-Dicarboxyethyl)-AMP. GTP + IMP + L-Aspartate <=> GDP + Orthophosphate + N6-(1,2-Dicarboxyethyl)-AMP (R01135, EC 6.3.4.4). Catalysed by adenylosuccinate synthase: K426_00540.
2. N6-(1,2-Dicarboxyethyl)-AMP <=> AMP. N6-(1,2-Dicarboxyethyl)-AMP <=> Fumarate + AMP (R01083, EC 4.3.2.2). Catalysed by adenylosuccinate lyase: K426_07800.
3. AMP <=> ADP. ATP + AMP <=> 2 ADP (R00127, EC 2.7.4.3). Catalysed by adenylate kinase: adk (K426_17050), adk (K426_19635).
4. ADP <=> ATP. ATP + NDP <=> ADP + Nucleoside triphosphate (R00331, EC 2.7.4.6). Catalysed by nucleoside-diphosphate kinase: K426_15585.

[Reaction sequence 34]
1. beta-D-Glucose 6-phosphate <=> D-Glucono-1,5-lactone 6-phosphate. Reaction R02736 (K426_10050, K426_14195, K426_27955), as in step 1 of reaction sequence 5.
2. D-Glucono-1,5-lactone 6-phosphate <=> 6-Phospho-D-gluconate. Reaction R02035 (K426_14180, K426_27970), as in step 2 of reaction sequence 5.
3. 6-Phospho-D-gluconate <=> 2-Dehydro-3-deoxy-6-phospho-D-gluconate. 6-Phospho-D-gluconate <=> 2-Dehydro-3-deoxy-6-phospho-D-gluconate + H2O (R02036, EC 4.2.1.12). Catalysed by phosphogluconate dehydratase: K426_14200.
4. 2-Dehydro-3-deoxy-6-phospho-D-gluconate <=> D-Glyceraldehyde 3-phosphate + Pyruvate (R05605, EC 4.1.2.14). Catalysed by 2-dehydro-3-deoxyphosphogluconate aldolase / (4S)-4-hydroxy-2-oxoglutarate aldolase: K426_14210.

[Reaction sequence 35]
1. Sulfate <=> Adenylyl sulfate. ATP + Sulfate <=> Diphosphate + Adenylyl sulfate (R00529, EC 2.7.7.4). Catalysed by bifunctional enzyme CysN/CysC: K426_22194, K426_24339; sulfate adenylyltransferase subunit 2: K426_22199, K426_24334.
2. Adenylyl sulfate <=> 3'-Phosphoadenylyl sulfate. ATP + Adenylyl sulfate <=> ADP + 3'-Phosphoadenylyl sulfate (R00509, EC 2.7.1.25). Catalysed by bifunctional enzyme CysN/CysC: K426_22194, K426_24339.
3. 3'-Phosphoadenylyl sulfate <=> Sulfite. Thioredoxin + 3'-Phosphoadenylyl sulfate <=> Thioredoxin disulfide + Sulfite + Adenosine 3',5'-bisphosphate (R02021, EC 1.8.4.8). Catalysed by phosphoadenosine phosphosulfate reductase: K426_08620.
4. Sulfite <=> Hydrogen sulfide. Hydrogen sulfide + 3 NADP+ + 3 H2O <=> Sulfite + 3 NADPH + 3 H+ (R00858, EC 1.8.1.2). Catalysed by sulfite reductase (NADPH) flavoprotein alpha-component: K426_02970, K426_10590, K426_28395; sulfite reductase (NADPH) hemoprotein beta-component: K426_02965, K426_08630, K426_10595.

[Reaction sequence 36]
1. Glycine + Lipoylprotein <=> [Protein]-S8-aminomethyldihydrolipoyllysine + CO2 (R03425, EC 1.4.4.2). Catalysed by glycine cleavage system P protein (glycine dehydrogenase) subunit 1: K426_16540; glycine cleavage system P protein (glycine dehydrogenase) subunit 2: K426_16535.
2. [Protein]-S8-aminomethyldihydrolipoyllysine + Tetrahydrofolate <=> Dihydrolipoylprotein + 5,10-Methylenetetrahydrofolate + Ammonia (R04125, EC 2.1.2.10). Catalysed by glycine cleavage system T protein (aminomethyltransferase): gcvT (K426_16550).
3. Dihydrolipoylprotein <=> Lipoylprotein. Dihydrolipoylprotein + NAD+ <=> Lipoylprotein + NADH + H+ (R03815, EC 1.8.1.4). Catalysed by dihydrolipoyl dehydrogenase: K426_14080, K426_14860.
4. From the substrate of step 2: Glycine + Tetrahydrofolate <=> Ammonia + 5,10-Methylenetetrahydrofolate. Glycine + Tetrahydrofolate + NAD+ <=> 5,10-Methylenetetrahydrofolate + Ammonia + CO2 + NADH + H+ (R01221, EC 1.4.1.27). Catalysed by glycine cleavage system P protein (glycine dehydrogenase) subunit 1: K426_16540; glycine cleavage system P protein (glycine dehydrogenase) subunit 2: K426_16535; dihydrolipoyl dehydrogenase: K426_14080, K426_14860; glycine cleavage system T protein (aminomethyltransferase): gcvT; glycine cleavage system H protein: K426_16545.

[Reaction sequence 37]
1. Catechol <=> cis,cis-Muconate. Catechol + Oxygen <=> cis,cis-Muconate (R00817, EC 1.13.11.1). Catalysed by catechol 1,2-dioxygenase: K426_02705, K426_21239, K426_22174.
2. cis,cis-Muconate <=> (S)-5-Oxo-2,5-dihydrofuran-2-acetate (R06989, EC 5.5.1.1). Catalysed by muconate cycloisomerase: K426_02220, K426_21249.
3. (S)-5-Oxo-2,5-dihydrofuran-2-acetate <=> 2-Oxo-2,3-dihydrofuran-5-acetate (R06990, EC 5.3.3.4). Catalysed by muconolactone D-isomerase: K426_21244.
4. 2-Oxo-2,3-dihydrofuran-5-acetate <=> 3-Oxoadipate. 2-Oxo-2,3-dihydrofuran-5-acetate + H2O <=> 3-Oxoadipate (R02991, EC 3.1.1.24). Catalysed by 3-oxoadipate enol-lactonase: K426_21204, K426_30070.

[Reaction sequence 38]
1. 3-Methyl-2-oxobutanoic acid + Acetyl-CoA <=> alpha-Isopropylmalate. alpha-Isopropylmalate + CoA <=> Acetyl-CoA + 3-Methyl-2-oxobutanoic acid + H2O (R01213, EC 2.3.3.13). Catalysed by 2-isopropylmalate synthase: K426_12015.
2. alpha-Isopropylmalate => (2R,3S)-3-Isopropylmalate. alpha-Isopropylmalate <=> 2-Isopropylmaleate + H2O (R03968, EC 4.2.1.33). Catalysed by 3-isopropylmalate/(R)-2-methylmalate dehydratase large subunit: K426_06355, K426_28440; 3-isopropylmalate/(R)-2-methylmalate dehydratase small subunit: leuD (K426_06360), K426_28435. Then: (2R,3S)-3-Isopropylmalate <=> 2-Isopropylmaleate + H2O (R04001, EC 4.2.1.33). Catalysed by 3-isopropylmalate/(R)-2-methylmalate dehydratase large subunit: K426_06355, K426_28440; 3-isopropylmalate/(R)-2-methylmalate dehydratase small subunit: leuD, K426_28435.
3. (2R,3S)-3-Isopropylmalate <=> 4-Methyl-2-oxopentanoate. (2R,3S)-3-Isopropylmalate + NAD+ <=> (2S)-2-Isopropyl-3-oxosuccinate + NADH + H+ (R04426, EC 1.1.1.85). Catalysed by 3-isopropylmalate dehydrogenase: K426_09405. Then: 4-Methyl-2-oxopentanoate + CO2 <=> (2S)-2-Isopropyl-3-oxosuccinate (R01652). Non-enzymatic.

[Reaction sequence 39 (genes listed for only part of it)]
1. Acetyl-CoA <=> Malonyl-CoA. ATP + Acetyl-CoA + HCO3- <=> ADP + Orthophosphate + Malonyl-CoA (R00742, EC 6.4.1.2). Catalysed by acetyl-CoA carboxylase, biotin carboxylase subunit: K426_06640; acetyl-CoA carboxylase carboxyl transferase subunit alpha: K426_06875; acetyl-CoA carboxylase carboxyl transferase subunit beta: K426_13090; acetyl-CoA carboxylase biotin carboxyl carrier protein: K426_06645.
2. Malonyl-CoA <=> Malonyl-[acyl-carrier protein]. Malonyl-CoA + Acyl-carrier protein <=> CoA + Malonyl-[acyl-carrier protein] (R01626, EC 2.3.1.39). Catalysed by [acyl-carrier-protein] S-malonyltransferase: K426_08845.
3. From the substrate of step 1: Acetyl-CoA <=> Acetyl-[acyl-carrier protein]. Reaction R01624. No gene is listed for this step.
4. Acetyl-[acyl-carrier protein] + Malonyl-[acyl-carrier protein] <=> Acetoacetyl-[acp]. Reaction R04355 (K426_08865), as in step 1 of reaction sequence 1.
Alternative to steps 3-4: Acetyl-CoA + Malonyl-[acyl-carrier protein] <=> Acetoacetyl-[acp]. Acetyl-CoA + Malonyl-[acyl-carrier protein] <=> Acetoacetyl-[acp] + CoA + CO2 (R10707, EC 2.3.1.180). Catalysed by 3-oxoacyl-[acyl-carrier-protein] synthase III: K426_18110.

[Reaction sequence 40]
1. Octanoyl-[acp] <=> [Lipoyl-carrier protein E2]-N6-octanoyl-L-lysine. Octanoyl-[acp] + Lipoyl-carrier protein E2 <=> [Lipoyl-carrier protein E2]-N6-octanoyl-L-lysine + Acyl-carrier protein (R12427, EC 2.3.1.181). Catalysed by lipoyl(octanoyl) transferase: K426_05495.
2. [Lipoyl-carrier protein E2]-N6-octanoyl-L-lysine <=> Enzyme N6-(dihydrolipoyl)lysine. [Lipoyl-carrier protein E2]-N6-octanoyl-L-lysine + [Fe-S] cluster scaffold protein carrying a [4Fe-4S]2+ cluster + 2 S-Adenosyl-L-methionine + 2 Reduced [2Fe-2S] ferredoxin + 8 H+ <=> Enzyme N6-(dihydrolipoyl)lysine + [Fe-S] cluster scaffold protein + 2 Hydrogen sulfide + 4 Fe2+ + 2 L-Methionine + 2 5'-Deoxyadenosine + 2 Oxidized [2Fe-2S] ferredoxin (R12423, EC 2.8.1.8). Catalysed by lipoyl synthase: K426_13020.
3. From the substrate of step 1: Octanoyl-[acp] <=> [Glycine cleavage system H]-N6-octanoyl-L-lysine. Octanoyl-[acp] + Glycine cleavage system H <=> [Glycine cleavage system H]-N6-octanoyl-L-lysine + Acyl-carrier protein (R12428, EC 2.3.1.181). Catalysed by lipoyl(octanoyl) transferase: K426_05495.
4. [Glycine cleavage system H]-N6-octanoyl-L-lysine <=> Dihydrolipoylprotein. [Glycine cleavage system H]-N6-octanoyl-L-lysine + [Fe-S] cluster scaffold protein carrying a [4Fe-4S]2+ cluster + 2 S-Adenosyl-L-methionine + 2 Reduced [2Fe-2S] ferredoxin + 8 H+ <=> Dihydrolipoylprotein + [Fe-S] cluster scaffold protein + 2 Hydrogen sulfide + 4 Fe2+ + 2 L-Methionine + 2 5'-Deoxyadenosine + 2 Oxidized [2Fe-2S] ferredoxin (R12424, EC 2.8.1.8). Catalysed by lipoyl synthase: K426_13020.

[Reaction sequence 41]
1. Lycopene <=> gamma-Carotene (R05341, EC 5.5.1.19). Catalysed by lycopene beta-cyclase: K426_20400.
2. gamma-Carotene <=> beta-Carotene (R03824, EC 5.5.1.19). Catalysed by lycopene beta-cyclase: K426_20400.
3. beta-Carotene => beta-Cryptoxanthin. beta-Carotene + 2 Reduced ferredoxin + H+ + Oxygen <=> beta-Cryptoxanthin + 2 Oxidized ferredoxin + H2O (R07558, EC 1.14.15.24). Catalysed by beta-carotene 3-hydroxylase: K426_03985.
4. beta-Cryptoxanthin => Zeaxanthin. beta-Cryptoxanthin + 2 Reduced ferredoxin + H+ + Oxygen <=> Zeaxanthin + 2 Oxidized ferredoxin + H2O (R07559, EC 1.14.15.24). Catalysed by beta-carotene 3-hydroxylase: K426_03985.

[Reaction sequence 42]
1. 3-Phospho-D-glycerate <=> 3-Phosphonooxypyruvate. 3-Phospho-D-glycerate + NAD+ <=> 3-Phosphonooxypyruvate + NADH + H+ (R01513, EC 1.1.1.95). Catalysed by D-3-phosphoglycerate dehydrogenase / 2-oxoglutarate reductase: K426_00550, K426_21919.
2. 3-Phosphonooxypyruvate <=> O-Phospho-L-serine. O-Phospho-L-serine + 2-Oxoglutarate <=> 3-Phosphonooxypyruvate + L-Glutamate (R04173, EC 2.6.1.52). Catalysed by phosphoserine aminotransferase: K426_00555.
3. O-Phospho-L-serine <=> L-Serine. O-Phospho-L-serine + H2O <=> L-Serine + Orthophosphate (R00582, EC 3.1.3.3). Catalysed by phosphoserine phosphatase: K426_12050.

[Reaction sequence 43]
1. L-Glutamate <=> L-Glutamyl 5-phosphate. ATP + L-Glutamate <=> ADP + L-Glutamyl 5-phosphate (R00239, EC 2.7.2.11). Catalysed by glutamate 5-kinase: K426_16395.
2. L-Glutamyl 5-phosphate <=> L-Glutamate 5-semialdehyde. L-Glutamate 5-semialdehyde + Orthophosphate + NADP+ <=> L-Glutamyl 5-phosphate + NADPH + H+ (R03313, EC 1.2.1.41). Catalysed by glutamate-5-semialdehyde dehydrogenase: proA (K426_20080).
3. L-Glutamate 5-semialdehyde <=> (S)-1-Pyrroline-5-carboxylate. L-Glutamate 5-semialdehyde <=> (S)-1-Pyrroline-5-carboxylate + H2O (R03314). Non-enzymatic.
4. (S)-1-Pyrroline-5-carboxylate <=> L-Proline. L-Proline + NADP+ <=> (S)-1-Pyrroline-5-carboxylate + NADPH + H+ (R01251, EC 1.5.1.2). Catalysed by pyrroline-5-carboxylate reductase: K426_14985.

[Reaction sequence 44]
1. Propanoyl-CoA <=> (S)-Methylmalonyl-CoA. ATP + Propanoyl-CoA + HCO3- <=> ADP + Orthophosphate + (S)-Methylmalonyl-CoA (R01859, EC 6.4.1.3). Catalysed by propionyl-CoA carboxylase alpha subunit: K426_09240; propionyl-CoA carboxylase beta subunit: K426_09220.
2. (S)-Methylmalonyl-CoA <=> (R)-Methylmalonyl-CoA. (R)-Methylmalonyl-CoA <=> (S)-Methylmalonyl-CoA (R02765, EC 5.1.99.1). Catalysed by methylmalonyl-CoA/ethylmalonyl-CoA epimerase: K426_09225, K426_23979.
3. (R)-Methylmalonyl-CoA <=> Succinyl-CoA (R00833, EC 5.4.99.2). Catalysed by methylmalonyl-CoA mutase: K426_09230.

[Reaction sequence 45]
1. Nitrate <=> Nitrite. Nitrite + Acceptor + H2O <=> Nitrate + Reduced acceptor (R00798, EC 1.7.99.-). Catalysed by assimilatory nitrate reductase catalytic subunit: K426_06215, K426_06705.
2. Nitrite <=> Ammonia. Ammonia + 3 NAD+ + 2 H2O <=> Nitrite + 3 NADH + 3 H+ (R00787, EC 1.7.1.4). Catalysed by nitrite reductase [NAD(P)H] small subunit: K426_06210; nitrite reductase [NAD(P)H] large subunit: K426_06205. Alternatively: Ammonia + 3 NADP+ + 2 H2O <=> Nitrite + 3 NADPH + 3 H+ (R00789, EC 1.7.1.4). Catalysed by nitrite reductase [NAD(P)H] small subunit: K426_06210; nitrite reductase [NAD(P)H] large subunit: K426_06205.

[Reaction sequence 46]
1. Phosphatidylethanolamine <=> Phosphatidyl-N-methylethanolamine. S-Adenosyl-L-methionine + Phosphatidylethanolamine <=> S-Adenosyl-L-homocysteine + Phosphatidyl-N-methylethanolamine (R02056, EC 2.1.1.17). Catalysed by phosphatidylethanolamine/phosphatidyl-N-methylethanolamine N-methyltransferase: K426_14110.
2. Phosphatidyl-N-methylethanolamine <=> Phosphatidyl-N-dimethylethanolamine. S-Adenosyl-L-methionine + Phosphatidyl-N-methylethanolamine <=> S-Adenosyl-L-homocysteine + Phosphatidyl-N-dimethylethanolamine (R03424, EC 2.1.1.71). Catalysed by phosphatidylethanolamine/phosphatidyl-N-methylethanolamine N-methyltransferase: K426_14110.
3. Phosphatidyl-N-dimethylethanolamine <=> Phosphatidylcholine. S-Adenosyl-L-methionine + Phosphatidyl-N-dimethylethanolamine <=> S-Adenosyl-L-homocysteine + Phosphatidylcholine (R01320, EC 2.1.1.71). Catalysed by phosphatidylethanolamine/phosphatidyl-N-methylethanolamine N-methyltransferase: K426_14110.

[Reaction sequence 47]
1. Phosphatidate <=> CDP-diacylglycerol. CTP + Phosphatidate <=> Diphosphate + CDP-diacylglycerol (R01799, EC 2.7.7.41). Catalysed by phosphatidate cytidylyltransferase: K426_14765.
2. CDP-diacylglycerol <=> Phosphatidylserine. CDP-diacylglycerol + L-Serine <=> CMP + Phosphatidylserine (R01800, EC 2.7.8.8). Catalysed by CDP-diacylglycerol---serine O-phosphatidyltransferase: K426_14800.
3. Phosphatidylserine <=> Phosphatidylethanolamine. Phosphatidylserine <=> Phosphatidylethanolamine + CO2 (R02055, EC 4.1.1.65). Catalysed by phosphatidylserine decarboxylase: K426_14805.

[Reaction sequence 48]
1. Carbamoyl phosphate + L-Ornithine <=> L-Citrulline. Carbamoyl phosphate + L-Ornithine <=> Orthophosphate + L-Citrulline (R01398, EC 2.1.3.3). Catalysed by ornithine carbamoyltransferase: K426_05450.
2. L-Citrulline + L-Aspartate <=> N-(L-Arginino)succinate. ATP + L-Citrulline + L-Aspartate <=> AMP + Diphosphate + N-(L-Arginino)succinate (R01954, EC 6.3.4.5). Catalysed by argininosuccinate synthase: K426_05205.
3. N-(L-Arginino)succinate <=> L-Arginine + Fumarate. N-(L-Arginino)succinate <=> Fumarate + L-Arginine (R01086, EC 4.3.2.1). Catalysed by argininosuccinate lyase: K426_06140.

[Reaction sequence 49]
1. D-Fructose 6-phosphate <=> D-Mannose 6-phosphate. D-Mannose 6-phosphate <=> D-Fructose 6-phosphate (R00772, EC 5.3.1.8). Catalysed by mannose-6-phosphate isomerase: K426_05545; mannose-1-phosphate guanylyltransferase / mannose-6-phosphate isomerase: K426_06620, K426_25940.
2. D-Mannose 6-phosphate <=> D-Mannose 1-phosphate (R01818, EC 5.4.2.8). Catalysed by phosphomannomutase: K426_21010.
3. D-Mannose 1-phosphate <=> GDP-mannose. GTP + D-Mannose 1-phosphate <=> Diphosphate + GDP-mannose (R00885, EC 2.7.7.13). Catalysed by mannose-1-phosphate guanylyltransferase / mannose-6-phosphate isomerase: K426_06620, K426_25940.

[Reaction sequence 50]
1. L-Serine <=> O-Acetyl-L-serine. L-Serine + Acetyl-CoA <=> O-Acetyl-L-serine + CoA (R00586, EC 2.3.1.30). Catalysed by serine O-acetyltransferase: K426_14315, K426_15030, K426_21199.
2. O-Acetyl-L-serine + Hydrogen sulfide <=> L-Cysteine. O-Acetyl-L-serine + Hydrogen sulfide <=> L-Cysteine + Acetate (R00897, EC 2.5.1.47). Catalysed by cysteine synthase: K426_01290, K426_16660, K426_17585.

[Reaction sequence 51]
1. L-Arginine <=> L-Ornithine. L-Arginine + H2O <=> L-Ornithine + Urea (R00551, EC 3.5.3.1). Catalysed by arginase: K426_01250.
2. L-Ornithine <=> Putrescine. L-Ornithine <=> Putrescine + CO2 (R00670, EC 4.1.1.17). Catalysed by ornithine decarboxylase: K426_13355.

[Reaction sequence 52]
1. L-Glutamate <=> gamma-L-Glutamyl-L-cysteine. ATP + L-Glutamate + L-Cysteine <=> ADP + Orthophosphate + gamma-L-Glutamyl-L-cysteine (R00894, EC 6.3.2.2). Catalysed by glutamate---cysteine ligase: K426_00900.
2. gamma-L-Glutamyl-L-cysteine <=> Glutathione. ATP + gamma-L-Glutamyl-L-cysteine + Glycine <=> ADP + Orthophosphate + Glutathione (R00497, EC 6.3.2.3). Catalysed by glutathione synthase: K426_06270.

[Reaction sequence 53]
1. Acetyl-CoA <=> Acetyl phosphate. Acetyl-CoA + Orthophosphate <=> CoA + Acetyl phosphate (R00230, EC 2.3.1.8). Catalysed by phosphate acetyltransferase: K426_10260, K426_19275.
2. Acetyl phosphate <=> Acetate. ATP + Acetate <=> ADP + Acetyl phosphate (R00315, EC 2.7.2.1). Catalysed by acetate kinase: K426_10255, K426_19270.

[Reaction sequence 54]
1. (S)-Malate <=> Pyruvate + CO2. (S)-Malate + NADP+ <=> Pyruvate + CO2 + NADPH + H+ (R00216, EC 1.1.1.40). Catalysed by malate dehydrogenase (oxaloacetate-decarboxylating)(NADP+): K426_12425, K426_20945.
2. Pyruvate <=> Phosphoenolpyruvate. ATP + Pyruvate + Orthophosphate <=> AMP + Phosphoenolpyruvate + Diphosphate (R00206, EC 2.7.9.1). Catalysed by pyruvate, orthophosphate dikinase: K426_13555.

[Reaction sequence 55]
1. L-Proline <=> (S)-1-Pyrroline-5-carboxylate. L-Proline + Quinone <=> (S)-1-Pyrroline-5-carboxylate + Hydroquinone (R01253, EC 1.5.5.2). Catalysed by RHH-type transcriptional regulator, proline utilization regulon repressor / proline dehydrogenase / delta 1-pyrroline-5-carboxylate dehydrogenase: K426_21589.
2. (S)-1-Pyrroline-5-carboxylate <=> L-Glutamate 5-semialdehyde. L-Glutamate 5-semialdehyde <=> (S)-1-Pyrroline-5-carboxylate + H2O (R03314). Non-enzymatic.
3. L-Glutamate 5-semialdehyde <=> L-Glutamate. L-Glutamate 5-semialdehyde + NADP+ + H2O <=> L-Glutamate + NADPH + H+ (R13148, EC 1.2.1.88). Catalysed by RHH-type transcriptional regulator, proline utilization regulon repressor / proline dehydrogenase / delta 1-pyrroline-5-carboxylate dehydrogenase: K426_21589.

The pathway described above: Metabolic pathways - Sphingobium sp. TKS
KEGG pathway spht01100
